One subsystem of KBase model GCF_000147835.2, a genome-scale metabolic model of Sphingobium chlorophenolicum L-1: 5 reactions and 4 genes.
The model file names no subsystems; reactions are grouped by the subsystem or pathway that their identifiers have in BiGG, VMH, KEGG or MetaCyc, so a group may be only a fragment of its pathway.

reaction | equation | compartment | EC | gene rule | PMID
ATP:4-amino-5-hydroxymethyl-2-methylpyrimidine 5-phosphotransferase | ATP + Toxopyrimidine <-> ADP + H+ + 4-Amino-5-phosphomethyl-2-methylpyrimidine | cytosol | 2.7.1.49 | SPHCH_RS07395 | -
ATP:4-amino-2-methyl-5-phosphomethylpyrimidine phosphotransferase | ATP + H+ + 4-Amino-5-phosphomethyl-2-methylpyrimidine <-> ADP + 4-Amino-2-methyl-5-diphosphomethylpyrimidine | cytosol | 2.7.4.7 | SPHCH_RS07395 | -
2-methyl-4-amino-5-hydroxymethylpyrimidine-diphosphate:4-methyl-5-(2-phosphoethyl)-thiazole 2-methyl-4-aminopyridine-5-methenyltransferase | 4-Methyl-5--2-phosphoethyl-thiazole + 4-Amino-2-methyl-5-diphosphomethylpyrimidine <-> PPi + Thiamine phosphate | cytosol | 2.5.1.3 | SPHCH_RS05995 | -
ATP:thiamin-phosphate phosphotransferase | ATP + H+ + Thiamine phosphate <-> ADP + TPP | cytosol | 2.7.4.16 | SPHCH_RS12000 | -
1-Deoxy-D-xylulose-5-phosphate pyruvate-lyase (carboxylating) | Pyruvate + H+ + Glyceraldehyde3-phosphate -> CO2 + 1-deoxy-D-xylulose5-phosphate | cytosol | 2.2.1.7 | SPHCH_RS05660 | -

Genes: SPHCH_RS05995, SPHCH_RS07395, SPHCH_RS05660, SPHCH_RS12000

Subsystem: Thiamine metabolism